# Peptidoglycan biosynthesis - Chlamydia trachomatis B/TZ1A828/OT
KEGG pathway ctz00550
Organism: Chlamydia trachomatis B/TZ1A828/OT (Prokaryotes > Bacteria > Chlamydiota > Chlamydia)
The steps and any description are KEGG's general ones. This genome's genes are matched to them by orthology.
Class: Metabolism > Glycan biosynthesis and metabolism

Reactions:
  UDP-N-acetyl-alpha-D-glucosamine => UDP-N-acetyl-3-(1-carboxyvinyl)-D-glucosamine. Phosphoenolpyruvate + UDP-N-acetyl-alpha-D-glucosamine <=> UDP-N-acetyl-3-(1-carboxyvinyl)-D-glucosamine + Orthophosphate (R00660, EC 2.5.1.7). Catalysed by UDP-N-acetylglucosamine 1-carboxyvinyltransferase: murA (CTB_4571).
  UDP-N-acetyl-3-(1-carboxyvinyl)-D-glucosamine => UDP-N-acetylmuramate. UDP-N-acetylmuramate + NAD+ <=> UDP-N-acetyl-3-(1-carboxyvinyl)-D-glucosamine + NADH + H+ (R03191, EC 1.3.1.98). Catalysed by UDP-N-acetylmuramate dehydrogenase: murB (CTB_8391).
  UDP-N-acetylmuramate => UDP-N-acetylmuramoyl-L-alanine. ATP + UDP-N-acetylmuramate + L-Alanine <=> ADP + Orthophosphate + UDP-N-acetylmuramoyl-L-alanine (R03193, EC 6.3.2.8). Catalysed by UDP-N-acetylmuramate--alanine ligase: murC (CTB_7671).
  UDP-N-acetylmuramoyl-L-alanine => UDP-N-acetylmuramoyl-L-alanyl-D-glutamate. ATP + UDP-N-acetylmuramoyl-L-alanine + D-Glutamate <=> ADP + Orthophosphate + UDP-N-acetylmuramoyl-L-alanyl-D-glutamate (R02783, EC 6.3.2.9). Catalysed by UDP-N-acetylmuramoylalanine--D-glutamate ligase: murD (CTB_7631).
  UDP-N-acetylmuramoyl-L-alanyl-gamma-D-glutamyl-L-lysine + D-Alanyl-D-alanine => UDPMurNAc(oyl-L-Ala-D-gamma-Glu-L-Lys-D-Ala-D-Ala). ATP + UDP-N-acetylmuramoyl-L-alanyl-gamma-D-glutamyl-L-lysine + D-Alanyl-D-alanine <=> ADP + Orthophosphate + UDPMurNAc(oyl-L-Ala-D-gamma-Glu-L-Lys-D-Ala-D-Ala) (R04573, EC 6.3.2.10). Catalysed by UDP-N-acetylmuramoyl-tripeptide--D-alanyl-D-alanine ligase: murF (CTB_7611).
  UDPMurNAc(oyl-L-Ala-D-gamma-Glu-L-Lys-D-Ala-D-Ala) + di-trans,poly-cis-Undecaprenyl phosphate => MurAc(oyl-L-Ala-D-gamma-Glu-L-Lys-D-Ala-D-Ala)-diphospho-undecaprenol. UDPMurNAc(oyl-L-Ala-D-gamma-Glu-L-Lys-D-Ala-D-Ala) + di-trans,poly-cis-Undecaprenyl phosphate <=> UMP + MurAc(oyl-L-Ala-D-gamma-Glu-L-Lys-D-Ala-D-Ala)-diphospho-undecaprenol (R05629, EC 2.7.8.13). Catalysed by phospho-N-acetylmuramoyl-pentapeptide-transferase: mraY (CTB_7621).
  MurAc(oyl-L-Ala-D-gamma-Glu-L-Lys-D-Ala-D-Ala)-diphospho-undecaprenol => Undecaprenyl-diphospho-N-acetylmuramoyl-(N-acetylglucosamine)-L-alanyl-gamma-D-glutamyl-L-lysyl-D-alanyl-D-alanine. MurAc(oyl-L-Ala-D-gamma-Glu-L-Lys-D-Ala-D-Ala)-diphospho-undecaprenol + UDP-N-acetyl-alpha-D-glucosamine <=> Undecaprenyl-diphospho-N-acetylmuramoyl-(N-acetylglucosamine)-L-alanyl-gamma-D-glutamyl-L-lysyl-D-alanyl-D-alanine + UDP (R05662, EC 2.4.1.227). Catalysed by UDP-N-acetylglucosamine--N-acetylmuramyl-(pentapeptide) pyrophosphoryl-undecaprenol N-acetylglucosamine transferase: murG (CTB_7661).
  UDP-N-acetylmuramoyl-L-alanyl-D-glutamate => UDP-N-acetylmuramoyl-L-alanyl-gamma-D-glutamyl-meso-2,6-diaminopimelate. ATP + UDP-N-acetylmuramoyl-L-alanyl-D-glutamate + meso-2,6-Diaminoheptanedioate <=> ADP + Orthophosphate + UDP-N-acetylmuramoyl-L-alanyl-gamma-D-glutamyl-meso-2,6-diaminopimelate (R02788, EC 6.3.2.13). Catalysed by UDP-N-acetylmuramoyl-L-alanyl-D-glutamate--2,6-diaminopimelate ligase: murE (CTB_2641).
  UDP-N-acetylmuramoyl-L-alanyl-gamma-D-glutamyl-meso-2,6-diaminopimelate + D-Alanyl-D-alanine => UDP-N-acetylmuramoyl-L-alanyl-D-glutamyl-6-carboxy-L-lysyl-D-alanyl-D-alanine. ATP + UDP-N-acetylmuramoyl-L-alanyl-gamma-D-glutamyl-meso-2,6-diaminopimelate + D-Alanyl-D-alanine <=> ADP + Orthophosphate + UDP-N-acetylmuramoyl-L-alanyl-D-glutamyl-6-carboxy-L-lysyl-D-alanyl-D-alanine (R04617, EC 6.3.2.10). Catalysed by UDP-N-acetylmuramoyl-tripeptide--D-alanyl-D-alanine ligase: murF.
  UDP-N-acetylmuramoyl-L-alanyl-D-glutamyl-6-carboxy-L-lysyl-D-alanyl-D-alanine + di-trans,poly-cis-Undecaprenyl phosphate => Undecaprenyl-diphospho-N-acetylmuramoyl-L-alanyl-D-glutamyl-meso-2,6-diaminopimeloyl-D-alanyl-D-alanine. UDP-N-acetylmuramoyl-L-alanyl-D-glutamyl-6-carboxy-L-lysyl-D-alanyl-D-alanine + di-trans,poly-cis-Undecaprenyl phosphate <=> UMP + Undecaprenyl-diphospho-N-acetylmuramoyl-L-alanyl-D-glutamyl-meso-2,6-diaminopimeloyl-D-alanyl-D-alanine (R05630, EC 2.7.8.13). Catalysed by phospho-N-acetylmuramoyl-pentapeptide-transferase: mraY.
  Undecaprenyl-diphospho-N-acetylmuramoyl-L-alanyl-D-glutamyl-meso-2,6-diaminopimeloyl-D-alanyl-D-alanine => Undecaprenyl-diphospho-N-acetylmuramoyl-(N-acetylglucosamine)-L-alanyl-D-glutamyl-meso-2,6-diaminopimeloyl-D-alanyl-D-alanine. Undecaprenyl-diphospho-N-acetylmuramoyl-L-alanyl-D-glutamyl-meso-2,6-diaminopimeloyl-D-alanyl-D-alanine + UDP-N-acetyl-alpha-D-glucosamine <=> Undecaprenyl-diphospho-N-acetylmuramoyl-(N-acetylglucosamine)-L-alanyl-D-glutamyl-meso-2,6-diaminopimeloyl-D-alanyl-D-alanine + UDP (R05032, EC 2.4.1.227). Catalysed by UDP-N-acetylglucosamine--N-acetylmuramyl-(pentapeptide) pyrophosphoryl-undecaprenol N-acetylglucosamine transferase: murG.
  UDP-N-acetyl-3-(1-carboxyvinyl)-D-glucosamine => UDP-N-acetylmuramate. UDP-N-acetylmuramate + NADP+ <=> UDP-N-acetyl-3-(1-carboxyvinyl)-D-glucosamine + NADPH + H+ (R03192, EC 1.3.1.98). Catalysed by UDP-N-acetylmuramate dehydrogenase: murB.
  D-Alanine <=> D-Alanyl-D-alanine. ATP + 2 D-Alanine <=> ADP + Orthophosphate + D-Alanyl-D-alanine (R01150, EC 6.3.2.4). Catalysed by D-alanine-D-alanine ligase: murC.
  trans,trans-Farnesyl diphosphate => di-trans,poly-cis-Undecaprenyl diphosphate. trans,trans-Farnesyl diphosphate + 8 Isopentenyl diphosphate <=> di-trans,poly-cis-Undecaprenyl diphosphate + 8 Diphosphate (R06447, EC 2.5.1.31). Catalysed by undecaprenyl diphosphate synthase: uppS (CTB_4521).

Other genes on the map:
  pbp (CTB_2651): penicillin-binding protein [K03587; EC 3.4.16.4]
  ftsW (CTB_7651): Cell division protein [K03588; EC 2.4.99.28]
  CTB_7311: cell cycle protein [K05837; EC 2.4.99.28]
  dacC (CTB_5541): D-alanyl-D-alanine carboxypeptidase [K07258; EC 3.4.16.4]
